Valine, leucine and isoleucine degradation in Helicobacter pylori 26695-1
Subsystem of 1391726.3 (emmamglass/Bacterial_Pathogens_GENRE_Database), a genome-scale metabolic model of Helicobacter pylori 26695-1. It holds 10 reactions and 3 genes.
The model file names no subsystems; reactions are grouped by the subsystem or pathway that their identifiers have in BiGG, VMH, KEGG or MetaCyc, so a group may be only a fragment of its pathway.
Gene identifiers with a prefix, such as hpy:HP1468, appear to be sequence matches in KEGG and can belong to other species.

1. Valine Transaminase (rxn38055_c), EC 2.6.1.42, 2.6.1.6
   L-Valine + 2-Oxoglutarate <=> L-Glutamate + 3-Methyl-2-oxobutanoate  (cytosol)
   Genes: hpy:HP1468

2. Isoleucine Transaminase (rxn38053_c), EC 2.6.1.42
   2-Oxoglutarate + L-Isoleucine <=> L-Glutamate + 3MOP  (cytosol)
   Genes: hpy:HP1468

3. BRANCHED-CHAINAMINOTRANSFERLEU-RXN (rxn38054_c), EC 2.6.1.42, 2.6.1.6, 2.6.1.67
   L-Leucine + 2-Oxoglutarate <=> L-Glutamate + 4MOP  (cytosol)
   Genes: hpy:HP1468

4. 3-methyl-2-oxobutanoate dehydrogenase, 4-Methyl-2-oxopentanoate transforming (rxn35554_c), EC 1.2.4.4
   4MOP + TPP + H+ <=> 3-Methyl-1-hydroxybutyl-TPP + CO2  (cytosol)
   Genes: sta:STHERM_c19760

5. rxn07433 (rxn07433_c), EC 1.2.4.4
   Lipoamide + 3-Methyl-1-hydroxybutyl-TPP <=> S-(3-Methylbutanoyl)-dihydrolipoamide-E + TPP + H+  (cytosol)
   Genes: sta:STHERM_c19760

6. rxn07435 (rxn07435_c), EC 1.2.4.4
   Lipoamide + 2-Methyl-1-hydroxybutyl-TPP <=> S-(2-Methylbutanoyl)-dihydrolipoamide-E + TPP + H+  (cytosol)
   Genes: sta:STHERM_c19760

7. 3-methyl-2-oxobutanoate dehydrogenase, 3-Methyl-2-oxopentanoate transforming (rxn35553_c), EC 1.2.4.4
   3MOP + TPP + H+ <=> CO2 + 2-Methyl-1-hydroxybutyl-TPP  (cytosol)
   Genes: sta:STHERM_c19760

8. 3-methyl-2-oxobutanoate dehydrogenase, 2-Methyl-1-hydroxypropyl-ThPP transforming (rxn35551_c), EC 1.2.4.4
   2-Methyl-1-hydroxypropyl-TPP + Lipoamide <=> TPP + S-(2-Methylpropionyl)-dihydrolipoamide  (cytosol)
   Genes: sta:STHERM_c19760

9. 3-methyl-2-oxobutanoate dehydrogenase (rxn35549_c), EC 1.2.4.4
   TPP + H+ + 3-Methyl-2-oxobutanoate <=> CO2 + 2-Methyl-1-hydroxypropyl-TPP  (cytosol)
   Genes: sta:STHERM_c19760

10. 3-Hydroxy-2-methylpropanoate:NAD+ oxidoreductase (rxn35544_c), EC 1.1.1.31, 1.1.1.35
   (2R)-3-hydroxy-2-methylpropanoate + NAD <=> (2S)-2-methyl-3-oxopropanoate + NADH + H+  (cytosol)
   Genes: hpm:HPSJM_03265

Genes: sta:STHERM_c19760, hpy:HP1468, hpm:HPSJM_03265